Pathway: Vitamin B6 metabolism - Streptococcus pneumoniae G54 (serotype 19F)
KEGG pathway spx00750
Organism: Streptococcus pneumoniae G54 (serotype 19F) (Prokaryotes > Bacteria > Bacilli > Streptococcus)
Derived from the reference map by orthology, which does not show that the pathway is active here.
Class: Metabolism > Metabolism of cofactors and vitamins

## Reactions
  D-Ribose 5-phosphate + D-Glyceraldehyde 3-phosphate + L-Glutamine => Pyridoxal phosphate. D-Ribose 5-phosphate + D-Glyceraldehyde 3-phosphate + L-Glutamine <=> Pyridoxal phosphate + L-Glutamate + 3 H2O + Orthophosphate (R10089, EC 4.3.3.6). Catalysed by pyridoxal 5'-phosphate synthase pdxS subunit: pdxS (SPG_1394); pyridoxal 5'-phosphate synthase pdxT subunit: pdxT (SPG_1393).
  O-Phospho-4-hydroxy-L-threonine => 4-Hydroxy-L-threonine. O-Phospho-4-hydroxy-L-threonine + H2O <=> 4-Hydroxy-L-threonine + Orthophosphate (R05086, EC 4.2.3.1). Catalysed by threonine synthase: thrC (SPG_1981).
  Pyridoxal => Pyridoxal phosphate. ATP + Pyridoxal <=> ADP + Pyridoxal phosphate (R00174, EC 2.7.1.35). Catalysed by pyridoxine kinase: SPG_1521.
  Pyridoxine => Pyridoxine phosphate. ATP + Pyridoxine <=> ADP + Pyridoxine phosphate (R01909, EC 2.7.1.35). Catalysed by pyridoxine kinase: SPG_1521.
  Pyridoxamine => Pyridoxamine phosphate. ATP + Pyridoxamine <=> ADP + Pyridoxamine phosphate (R02493, EC 2.7.1.35). Catalysed by pyridoxine kinase: SPG_1521.

## Modules complete in this genome
  Pyridoxal phosphate biosynthesis, R5P + glyceraldehyde-3P + glutamine => pyridoxal-P (M00916)
